ATP-driven transport in an organism or community that the file does not name
Subsystem of NT5068 (franciscozorrilla/melanie_screen_GEMs), a genome-scale metabolic model of an organism or community that the file does not name. It holds 3 reactions and 9 genes.
The model file names no subsystems; reactions are grouped by the subsystem or pathway that their identifiers have in BiGG, VMH, KEGG or MetaCyc, so a group may be only a fragment of its pathway.

1. L-arginine transport via ABC system (ARGabc), EC 3.6.3.21
   ATP [cytosol] + H2O [cytosol] + L-Arginine [extracellular space] -> ADP [cytosol] + L-Arginine [cytosol] + H+ [cytosol] + Phosphate [cytosol]
   Genes: NZ_CP019962_1_3913 or (NZ_CP019962_1_1463 and NZ_CP019962_1_1464 and NZ_CP019962_1_1465)

2. L-lysine transport via ABC system (LYSabc), EC 3.6.3.21
   ATP [cytosol] + H2O [cytosol] + L-Lysine [extracellular space] -> ADP [cytosol] + H+ [cytosol] + L-Lysine [cytosol] + Phosphate [cytosol]
   Genes: NZ_CP019962_1_3913

3. L-threonine transport via ABC system (THRabc)
   ATP [cytosol] + H2O [cytosol] + L-Threonine [extracellular space] -> ADP [cytosol] + H+ [cytosol] + Phosphate [cytosol] + L-Threonine [cytosol]
   Genes: (NZ_CP019962_1_1741 and NZ_CP019962_1_1742) or (NZ_CP019962_1_1739 and NZ_CP019962_1_1740 and NZ_CP019962_1_1741 and NZ_CP019962_1_1742 and NZ_CP019962_1_1743)